One subsystem of Pseudomonas_SEED_model (YongNie-PKU/GSMM-models), a genome-scale metabolic model of an organism or community that the file does not name: 7 reactions and 6 genes.
The model file names no subsystems; reactions are grouped by the subsystem or pathway that their identifiers have in BiGG, VMH, KEGG or MetaCyc, so a group may be only a fragment of its pathway.

1. Maltose alpha-D-glucosylmutase, EC 5.4.99.16
   Maltose <=> TRHL  (cytosol_0)
   Genes: ENSB:1SCc4rf1AnBsnw1 or ENSB:FeIOY9QddEyl8RS

2. cellobiose glucohydrolase, EC 3.2.1.21
   H2O + CELB => 2 beta-D-Glucose  (cytosol_0)
   Genes: ENSB:Kxf7Qr90FPrjUmQ

3. beta-D-Glucose 1-phosphate 1,6-phosphomutase, EC 5.4.2.6
   beta-D-Glucose 1-phosphate <=> beta-D-Glucose 6-phosphate  (cytosol_0)
   Genes: ENSB:5rOzLqYURqNcGlU or ENSB:5rOzLqYURqNcGlU

4. Amylomaltase (maltotriose), EC 2.4.1.25, 2.4.1.8, 3.2.1.20
   Maltose + Amylotriose <=> D-Glucose + Maltotetraose  (cytosol_0)
   Genes: ENSB:IOUFQCdREp3elfW

5. Amylomaltase (maltotetraose), EC 2.4.1.25, 2.4.1.8, 3.2.1.20
   Maltose + Maltotetraose <=> D-Glucose + Maltopentaose  (cytosol_0)
   Genes: ENSB:IOUFQCdREp3elfW

6. Amylomaltase (maltopentaose), EC 2.4.1.25, 2.4.1.8, 3.2.1.20
   Maltose + Maltopentaose <=> D-Glucose + Maltohexaose  (cytosol_0)
   Genes: ENSB:IOUFQCdREp3elfW

7. GTP:alpha-D-glucose-1-phosphate guanylyltransferase, EC 2.7.7.34
   GTP + Glucose-1-phosphate <=> PPi + GDP-glucose  (cytosol_0)
   Genes: ENSB:qYfaSkWl1lvOGu0

Subsystem: Starch and sucrose metabolism